# Biosynthesis of nucleotide sugars - Desulfosarcina alkanivorans
KEGG pathway dalk01250
Organism: Desulfosarcina alkanivorans (Prokaryotes > Bacteria > Thermodesulfobacteriota > Desulfosarcina)
Genes are placed on KEGG's reference pathway by orthology. The organism may not use every step.
Only part of this genome's gene assignments is listed here.
Class: Pathway map

## UDP-MurNAc biosynthesis, Fru-6P => UDP-MurNAc (module M00995, complete in this genome)
Step 1: D-Fructose 6-phosphate => D-Glucosamine 6-phosphate. L-Glutamine + D-Fructose 6-phosphate <=> L-Glutamate + D-Glucosamine 6-phosphate (R00768, EC 2.6.1.16). Catalysed by glutamine---fructose-6-phosphate transaminase (isomerizing): DSCA_59370.
Step 2: D-Glucosamine 6-phosphate => alpha-D-Glucosamine 1-phosphate. alpha-D-Glucosamine 1-phosphate <=> D-Glucosamine 6-phosphate (R02060, EC 5.4.2.10). Catalysed by phosphoglucosamine mutase: glmM (DSCA_09560).
Step 3: alpha-D-Glucosamine 1-phosphate => N-Acetyl-alpha-D-glucosamine 1-phosphate. Acetyl-CoA + alpha-D-Glucosamine 1-phosphate <=> CoA + N-Acetyl-alpha-D-glucosamine 1-phosphate (R05332, EC 2.3.1.157). Catalysed by bifunctional UDP-N-acetylglucosamine pyrophosphorylase / glucosamine-1-phosphate N-acetyltransferase: DSCA_01750, DSCA_09570.
Step 4: N-Acetyl-alpha-D-glucosamine 1-phosphate => UDP-N-acetyl-alpha-D-glucosamine. UTP + N-Acetyl-alpha-D-glucosamine 1-phosphate <=> Diphosphate + UDP-N-acetyl-alpha-D-glucosamine (R00416, EC 2.7.7.23). Catalysed by bifunctional UDP-N-acetylglucosamine pyrophosphorylase / glucosamine-1-phosphate N-acetyltransferase: DSCA_01750, DSCA_09570.
Step 5: UDP-N-acetyl-alpha-D-glucosamine => UDP-N-acetyl-3-(1-carboxyvinyl)-D-glucosamine. Phosphoenolpyruvate + UDP-N-acetyl-alpha-D-glucosamine <=> UDP-N-acetyl-3-(1-carboxyvinyl)-D-glucosamine + Orthophosphate (R00660, EC 2.5.1.7). Catalysed by UDP-N-acetylglucosamine 1-carboxyvinyltransferase: murA (DSCA_58970).
Step 6: UDP-N-acetyl-3-(1-carboxyvinyl)-D-glucosamine => UDP-N-acetylmuramate. UDP-N-acetylmuramate + NAD+ <=> UDP-N-acetyl-3-(1-carboxyvinyl)-D-glucosamine + NADH + H+ (R03191, EC 1.3.1.98). Catalysed by UDP-N-acetylmuramate dehydrogenase: murB (DSCA_49330). Alternatively: UDP-N-acetylmuramate + NADP+ <=> UDP-N-acetyl-3-(1-carboxyvinyl)-D-glucosamine + NADPH + H+ (R03192, EC 1.3.1.98). Catalysed by UDP-N-acetylmuramate dehydrogenase: murB.

## CMP-KDO biosynthesis, ribulose-5P => CMP-KDO (module M00063, complete in this genome)
Step 1: D-Ribulose 5-phosphate => D-Arabinose 5-phosphate. D-Arabinose 5-phosphate <=> D-Ribulose 5-phosphate (R01530, EC 5.3.1.13). Catalysed by arabinose-5-phosphate isomerase: kdsD (DSCA_14750).
Step 2: D-Arabinose 5-phosphate => 3-Deoxy-D-manno-octulosonate 8-phosphate. 3-Deoxy-D-manno-octulosonate 8-phosphate + Orthophosphate <=> Phosphoenolpyruvate + D-Arabinose 5-phosphate + H2O (R03254, EC 2.5.1.55). Catalysed by 2-dehydro-3-deoxyphosphooctonate aldolase (KDO 8-P synthase): kdsA (DSCA_04710).
Step 3: 3-Deoxy-D-manno-octulosonate 8-phosphate => 3-Deoxy-D-manno-octulosonate. 3-Deoxy-D-manno-octulosonate 8-phosphate + H2O <=> 3-Deoxy-D-manno-octulosonate + Orthophosphate (R03350, EC 3.1.3.45). Catalysed by 3-deoxy-D-manno-octulosonate 8-phosphate phosphatase (KDO 8-P phosphatase): kdsC (DSCA_04700).
Step 4: 3-Deoxy-D-manno-octulosonate => CMP-3-deoxy-D-manno-octulosonate. CTP + 3-Deoxy-D-manno-octulosonate <=> Diphosphate + CMP-3-deoxy-D-manno-octulosonate (R03351, EC 2.7.7.38). Catalysed by 3-deoxy-manno-octulosonate cytidylyltransferase (CMP-KDO synthetase): kdsB (DSCA_07240).

## dTDP-L-Rha biosynthesis, Glc-1P => dTDP-L-Rha (module M00793, complete in this genome)
Step 1: D-Glucose 1-phosphate => dTDP-glucose. dTTP + D-Glucose 1-phosphate <=> Diphosphate + dTDP-glucose (R02328, EC 2.7.7.24). Catalysed by glucose-1-phosphate thymidylyltransferase: DSCA_10030.
Step 2: dTDP-glucose => dTDP-4-oxo-6-deoxy-D-glucose. dTDP-glucose <=> dTDP-4-oxo-6-deoxy-D-glucose + H2O (R06513, EC 4.2.1.46). Catalysed by dTDP-glucose 4,6-dehydratase: rmlB (DSCA_10050).
Step 3: dTDP-4-oxo-6-deoxy-D-glucose <=> dTDP-4-dehydro-beta-L-rhamnose (R06514, EC 5.1.3.13). Catalysed by dTDP-4-dehydrorhamnose 3,5-epimerase: wbcA (DSCA_06550).
Step 4: dTDP-4-dehydro-beta-L-rhamnose => dTDP-L-rhamnose. dTDP-L-rhamnose + NADP+ <=> dTDP-4-dehydro-beta-L-rhamnose + NADPH + H+ (R02777, EC 1.1.1.133). Catalysed by dTDP-4-dehydrorhamnose reductase: DSCA_44060.

## UDP-GalNAcA biosynthesis, UDP-GlcNAc => UDP-GalNAcA (module M01036, complete in this genome)
Step 1: UDP-N-acetyl-alpha-D-glucosamine => UDP-N-acetyl-2-amino-2-deoxy-D-glucuronate. UDP-N-acetyl-alpha-D-glucosamine + 2 NAD+ + H2O <=> UDP-N-acetyl-2-amino-2-deoxy-D-glucuronate + 2 NADH + 2 H+ (R00421, EC 1.1.1.136). Catalysed by UDP-N-acetyl-D-glucosamine/UDP-N-acetyl-D-galactosamine dehydrogenase: DSCA_14530.
Step 2: UDP-N-acetyl-2-amino-2-deoxy-D-glucuronate <=> UDP-N-acetyl-D-galactosaminuronic acid (R08706, EC 5.1.3.45). Catalysed by UDP-N-acetylglucosamine/UDP-N-acetyl-alpha-D-glucosaminouronate 4-epimerase: DSCA_64060.
Step 3: From the substrate of step 1: UDP-N-acetyl-alpha-D-glucosamine <=> UDP-N-acetyl-D-galactosamine (R00418, EC 5.1.3.7). Catalysed by UDP-N-acetylglucosamine/UDP-N-acetyl-alpha-D-glucosaminouronate 4-epimerase: DSCA_64060.
Step 4: UDP-N-acetyl-D-galactosamine => UDP-N-acetyl-D-galactosaminuronic acid. UDP-N-acetyl-D-galactosamine + 2 NAD+ + H2O <=> UDP-N-acetyl-D-galactosaminuronic acid + 2 NADH + 2 H+ (R06894, EC 1.1.1.-). Catalysed by UDP-N-acetyl-D-glucosamine/UDP-N-acetyl-D-galactosamine dehydrogenase: DSCA_14530.

## GDP-L-Fuc biosynthesis, GDP-Man => GDP-L-Fuc (module M01016, complete in this genome)
Step 1: GDP-mannose => GDP-4-dehydro-6-deoxy-D-mannose. GDP-mannose <=> GDP-4-dehydro-6-deoxy-D-mannose + H2O (R00888, EC 4.2.1.47). Catalysed by GDPmannose 4,6-dehydratase: gmd_1 (DSCA_09690), gmdA (DSCA_09790), gmd_2 (DSCA_23350).
Step 2: GDP-4-dehydro-6-deoxy-D-mannose => GDP-L-fucose. GDP-L-fucose + NADP+ <=> GDP-4-dehydro-6-deoxy-D-mannose + NADPH + H+ (R05692, EC 1.1.1.271). Catalysed by GDP-L-fucose synthase: fcl_1 (DSCA_09810), fcl_2 (DSCA_23330).

## UDP-GlcA/GalA biosynthesis, UDP-Glc => UDP-GlcA => UDP-GalA (module M00999, complete in this genome)
Step 1: UDP-glucose => UDP-glucuronate. UDP-glucose + H2O + 2 NAD+ <=> UDP-glucuronate + 2 NADH + 2 H+ (R00286, EC 1.1.1.22). Catalysed by UDPglucose 6-dehydrogenase: ugd (DSCA_12440).
Step 2: UDP-glucuronate <=> UDP-D-galacturonate (R01385, EC 5.1.3.6). Catalysed by UDP-glucuronate 4-epimerase: uge (DSCA_12500).

## CDP-Tyv biosynthesis, Glc-1P => CDP-Par => CDP-Tyv (module M01029, partly present)
Step 1: D-Glucose 1-phosphate => CDP-glucose. CTP + D-Glucose 1-phosphate <=> Diphosphate + CDP-glucose (R00956, EC 2.7.7.33). Catalysed by glucose-1-phosphate cytidylyltransferase: gcd1 (DSCA_06530).
Step 2: CDP-glucose => CDP-4-dehydro-6-deoxy-D-glucose. CDP-glucose <=> CDP-4-dehydro-6-deoxy-D-glucose + H2O (R02426, EC 4.2.1.45). Catalysed by CDP-glucose 4,6-dehydratase: rfbG (DSCA_06540).
Step 3: CDP-4-dehydro-6-deoxy-D-glucose => CDP-4-dehydro-3,6-dideoxy-D-glucose. CDP-4-dehydro-3,6-dideoxy-D-glucose + NAD+ + H2O <=> CDP-4-dehydro-6-deoxy-D-glucose + NADH + H+ (R03391, EC 1.17.1.1). Catalysed by CDP-4-dehydro-6-deoxyglucose reductase, E1: ddhC (DSCA_06570). Alternatively: CDP-4-dehydro-3,6-dideoxy-D-glucose + NADP+ + H2O <=> CDP-4-dehydro-6-deoxy-D-glucose + NADPH + H+ (R03392, EC 1.17.1.1). Catalysed by CDP-4-dehydro-6-deoxyglucose reductase, E1: ddhC.
Step 4: CDP-4-dehydro-3,6-dideoxy-D-glucose => CDP-3,6-dideoxy-D-glucose. Reaction R04265.
Step 5: CDP-3,6-dideoxy-D-glucose <=> CDP-3,6-dideoxy-D-mannose (R04266, EC 5.1.3.10). Catalysed by CDP-paratose 2-epimerase: DSCA_06670.

## ADP-LDmanHep biosynthesis, sedoheptulose-7P => ADP-LDmanHep (module M00064, partly present)
Step 1: Sedoheptulose 7-phosphate <=> D-glycero-beta-D-manno-Heptose 7-phosphate (R05645, EC 5.3.1.28). Catalysed by D-sedoheptulose 7-phosphate isomerase: gmhA (DSCA_64950).
Step 2: D-glycero-beta-D-manno-Heptose 7-phosphate => D-glycero-beta-D-manno-Heptose 1,7-bisphosphate. ATP + D-glycero-beta-D-manno-Heptose 7-phosphate <=> ADP + D-glycero-beta-D-manno-Heptose 1,7-bisphosphate (R05646, EC 2.7.1.167). Catalysed by D-beta-D-heptose 7-phosphate kinase / D-beta-D-heptose 1-phosphate adenosyltransferase: rfaE (DSCA_64960).
Step 3: D-glycero-beta-D-manno-Heptose 1,7-bisphosphate => D-glycero-beta-D-manno-Heptose 1-phosphate. D-glycero-beta-D-manno-Heptose 1,7-bisphosphate + H2O <=> D-glycero-beta-D-manno-Heptose 1-phosphate + Orthophosphate (R05647, EC 3.1.3.82). Catalysed by D-glycero-D-manno-heptose 1,7-bisphosphate phosphatase: DSCA_22090.
Step 4: D-glycero-beta-D-manno-Heptose 1-phosphate => ADP-D-glycero-beta-D-manno-heptose. ATP + D-glycero-beta-D-manno-Heptose 1-phosphate <=> Diphosphate + ADP-D-glycero-beta-D-manno-heptose (R05644, EC 2.7.7.70). Catalysed by D-beta-D-heptose 7-phosphate kinase / D-beta-D-heptose 1-phosphate adenosyltransferase: rfaE.
Step 5: ADP-D-glycero-beta-D-manno-heptose => ADP-L-glycero-beta-D-manno-heptose. Reaction R05176.

## GDP-DDmanHep biosynthesis, sedoheptulose-7P => GDP-DDmanHep (module M01028, partly present)
Step 1: Sedoheptulose 7-phosphate <=> D-glycero-alpha-D-manno-Heptose 7-phosphate (R09769, EC 5.3.1.28). Catalysed by D-sedoheptulose 7-phosphate isomerase: gmhA.
Step 2: D-glycero-alpha-D-manno-Heptose 7-phosphate => D-glycero-alpha-D-manno-Heptose 1,7-bisphosphate. D-glycero-alpha-D-manno-Heptose 7-phosphate + ATP <=> D-glycero-alpha-D-manno-Heptose 1,7-bisphosphate + ADP (R09770, EC 2.7.1.168). Catalysed by D-glycero-alpha-D-manno-heptose-7-phosphate kinase: DSCA_16630.
Step 3: D-glycero-alpha-D-manno-Heptose 1,7-bisphosphate => D-glycero-alpha-D-manno-Heptose 1-phosphate. D-glycero-alpha-D-manno-Heptose 1,7-bisphosphate + H2O <=> D-glycero-alpha-D-manno-Heptose 1-phosphate + Orthophosphate (R09771, EC 3.1.3.83). Catalysed by D-glycero-D-manno-heptose 1,7-bisphosphate phosphatase: DSCA_22090.
Step 4: D-glycero-alpha-D-manno-Heptose 1-phosphate => GDP-D-glycero-alpha-D-manno-heptose. Reaction R09772.

## GDP-D-Rha4N biosynthesis, Fru-6P => GDP-D-Rha4N (module M01006, partly present)
Step 1: D-Fructose 6-phosphate <=> D-Mannose 6-phosphate. D-Mannose 6-phosphate <=> D-Fructose 6-phosphate (R00772, EC 5.3.1.8). Catalysed by mannose-6-phosphate isomerase: DSCA_07370.
Step 2: D-Mannose 6-phosphate => D-Mannose 1-phosphate. Reaction R01818.
Step 3: D-Mannose 1-phosphate => GDP-mannose. Reaction R00885.
Step 4: GDP-mannose => GDP-4-dehydro-6-deoxy-D-mannose. Reaction R00888 (gmd_1, gmdA, gmd_2), as in step 1 of module M01016.
Step 5: GDP-4-dehydro-6-deoxy-D-mannose => GDP-4-amino-4,6-dideoxy-alpha-D-mannose. GDP-4-amino-4,6-dideoxy-alpha-D-mannose + 2-Oxoglutarate <=> GDP-4-dehydro-6-deoxy-D-mannose + L-Glutamate (R10460, EC 2.6.1.102). Catalysed by perosamine synthetase: DSCA_12190.

## UDP-Glc biosynthesis, Glc => UDP-Glc (module M00549, partly present)
Step 1: alpha-D-Glucose => alpha-D-Glucose 6-phosphate. Reaction R01786 or R02189.
Step 2: alpha-D-Glucose 6-phosphate => D-Glucose 1-phosphate. D-Glucose 1-phosphate <=> alpha-D-Glucose 6-phosphate (R00959, EC 5.4.2.2). Catalysed by phosphoglucomutase: pmm (DSCA_49410).
Step 3: D-Glucose 1-phosphate => UDP-glucose. UTP + D-Glucose 1-phosphate <=> Diphosphate + UDP-glucose (R00289, EC 2.7.7.9). Catalysed by UTP--glucose-1-phosphate uridylyltransferase: DSCA_40720.

## Further reactions
  N-Acetyl-D-mannosamine 6-phosphate => N-Acetylneuraminate 9-phosphate. N-Acetylneuraminate 9-phosphate + Orthophosphate <=> N-Acetyl-D-mannosamine 6-phosphate + Phosphoenolpyruvate + H2O (R04435, EC 2.5.1.56). Catalysed by N-acetylneuraminate synthase: DSCA_06450.
  N-Acetyl-D-mannosamine => N-Acetylneuraminate. N-Acetylneuraminate + Orthophosphate <=> N-Acetyl-D-mannosamine + Phosphoenolpyruvate + H2O (R01804, EC 2.5.1.56). Catalysed by N-acetylneuraminate synthase: DSCA_06450.
  UDP-glucuronate => UDP-D-xylose. UDP-glucuronate <=> UDP-D-xylose + CO2 (R01384, EC 4.1.1.35). Catalysed by UDP-glucuronate decarboxylase: DSCA_06410.
  alpha-D-Galactose 1-phosphate => UDP-alpha-D-galactose. UDP-glucose + alpha-D-Galactose 1-phosphate <=> D-Glucose 1-phosphate + UDP-alpha-D-galactose (R00955, EC 2.7.7.12). Catalysed by UDPglucose--hexose-1-phosphate uridylyltransferase: DSCA_13210, DSCA_59720.
  UDP-N-acetyl-alpha-D-glucosamine <=> UDP-N-acetyl-D-mannosamine (R00420, EC 5.1.3.14). Catalysed by UDP-N-acetylglucosamine 2-epimerase (non-hydrolysing): DSCA_12250.
  UDP-glucose <=> UDP-alpha-D-galactose (R00291, EC 5.1.3.2). Catalysed by UDP-glucose 4-epimerase: DSCA_06420, DSCA_09610, DSCA_11660, DSCA_64060.
  alpha-D-Glucose 6-phosphate <=> D-Fructose 6-phosphate (R13199, EC 5.3.1.9). Catalysed by glucose-6-phosphate isomerase: pgi (DSCA_08980).
  D-Fructose => D-Fructose 6-phosphate. ATP + D-Fructose <=> ADP + D-Fructose 6-phosphate (R00760, EC 2.7.1.4). Catalysed by fructokinase: DSCA_04250, DSCA_12950.

## Modules complete in this genome
  CMP-KDO biosynthesis, ribulose-5P => CMP-KDO (M00063)
  dTDP-L-Rha biosynthesis, Glc-1P => dTDP-L-Rha (M00793)
  UDP-GlcNAc biosynthesis, prokaryotes, Fru-6P => UDP-GlcNAc (M00909)
  UDP-MurNAc biosynthesis, Fru-6P => UDP-MurNAc (M00995)
  GDP-L-Fuc biosynthesis, GDP-Man => GDP-L-Fuc (M01016)
  UDP-GalNAcA biosynthesis, UDP-GlcNAc => UDP-GalNAcA (M01036)
  UDP-GlcA/GalA biosynthesis, UDP-Glc => UDP-GlcA => UDP-GalA (M00999)
